07_mko_biomass_model (xinlia/BuildGEM): Methylglyoxal Metabolism
Organism: Methylomonas koyamae
3 reactions.
The model file names no subsystems; reactions are grouped by the subsystem or pathway that their identifiers have in BiGG, VMH, KEGG or MetaCyc, so a group may be only a fragment of its pathway.

reaction | equation | compartment | EC | gene rule | PMID
Aminoacetone:oxygen oxidoreductase(deaminating)(flavin-containing) | Aminoacetone + H2O + O2 -> Hydrogen peroxide + Methylglyoxal + Ammonium | cytosol | 1.4.3.21, 1.4.3.4, 1.4.3.6 | - | -
Lactoylglutathione lyase | Reduced glutathione + Methylglyoxal <-> (R)-S-Lactoylglutathione | cytosol | 4.4.1.5 | - | -
Hydroxyacylglutathione hydrolase | (R)-S-Lactoylglutathione + H2O -> Reduced glutathione + D-Lactate + H+ | cytosol | 3.1.2.6 | - | -